One subsystem of iCHO3K_cho_generic_unblocked (LewisLabUCSD/iCHO3K), a genome-scale metabolic model of an organism or community that the file does not name: 18 reactions and 12 genes.
The model file names no subsystems; reactions are grouped by the subsystem or pathway that their identifiers have in BiGG, VMH, KEGG or MetaCyc, so a group may be only a fragment of its pathway.

- 3-sulfino-l-alanine + 2-oxoglutarate → 3-sulfinopyruvate + l-glutamate(1-) in the cytosol. 3-sulfino-alanine transaminase (irreversible) (EC 2.6.1.1), encoded by 100762297.
- 3-sulfinopyruvate + h2o → H+ + pyruvate + sulfite in the cytosol. 3-sulfinopyruvate hydrolase (spotaneous reaction) (EC 3.13.1), no gene assigned.
- 2 ferricytochrome c [mitochondrion] + h2o [cytosol] + sulfite [cytosol] → 2 ferrocytochrome c [mitochondrion] + 2 H+ [cytosol] + sulfate [cytosol]. sulfite oxidase (EC 1.8.2.1), encoded by 100768542.
- 2-oxoglutarate + l-cysteine ⇌ l-glutamate(1-) + mercaptopyruvate in the cytosol. cysteine transaminase (EC 2.6.1.1, 2.6.1.3), encoded by 100762297.
- l-cysteate + 2-oxoglutarate ⇌ 3-sulfopyruvate + l-glutamate(1-) in the cytosol. L-Cysteate:2-oxoglutarate aminotransferase (EC 2.6.1.1), encoded by 100762297.
- NAD+ + (s)-3-sulfonatolactate(2-) ⇌ 3-sulfopyruvate + H+ + NADH in the cytosol. L-sulfolactate dehydrogenase (NAD+) (EC 1.1.1.310), encoded by 100764352 or 100756246.
- hydrogen cyanide + mercaptopyruvate → H+ + pyruvate + thiocyanate in the cytosol. 3-mercaptopyruvate sulfurtransferase (EC 2.8.1.2), encoded by 100763920.
- 3-sulfino-l-alanine + 2-oxoglutarate → 3-sulfinopyruvate + l-glutamate(1-) in the mitochondrion. 3-sulfino-alanine transaminase (irreversible), mitochondrial (EC 2.6.1.1), encoded by 100762838.
- 3-sulfinopyruvate + h2o → H+ + pyruvate + sulfite in the mitochondrion. 3-sulfinopyruvate hydrolase (spotaneous reaction), mitochondrial (EC 3.13.1), no gene assigned.
- hydrogen cyanide + thiosulfate ⇌ H+ + sulfite + thiocyanate in the mitochondrion. Cyanide sulfurtransferase, mitochondrial (EC 2.8.1.1), encoded by 100689314.
- 2-oxoglutarate + l-cysteine ⇌ l-glutamate(1-) + 3-mercaptopyruvate in the mitochondrion. cysteine transaminase (mitochondrial) (EC 2.6.1.1, 2.6.1.3), encoded by 100762838.
- l-cystine + 2 reduced glutathione ⇌ 2 l-cysteine + oxidized glutathione in the cytosol. Glutathione:cystine oxidoreductase (EC 1.8.4.4), no gene assigned.
- l-cysteine + 3-mercaptolactate + NAD+ → H+ + 3-mercaptolactate-cysteine disulfide + NADH in the cytosol. 3-mercaptolactate:cysteine reductase, no gene assigned.
- (s)-3-sulfonatolactate(2-) [cytosol] → (s)-3-sulfonatolactate(2-) [extracellular space]. L-sulfolactate transport (cytosol to extracellular), no gene assigned.
- cys gly c5h10n2o3s + h2o → l-cysteine + glycine in the cytosol. alanyl aminopeptidase (cys-gly) (EC 3.4.11.1, 3.4.11.2, 3.4.11.23), encoded by 100751632.
- adenosine 5'-phosphosulfate + atp c10h12n5o13p3 → adp c10h12n5o10p2 + H+ + 3'-phosphoadenosine 5'-phosphosulfate; (2r,3s,4r,5r)-5-(6-amino-9h-purin-9-yl)-4-hydroxy-2-({[(sulfonatooxy)phosphinato]oxy}methyl)oxolan-3-yl phosphate in the cytosol. adenylyl-sulfate kinase (EC 2.7.1.25), encoded by 100764888 or 100762413.
- 2-aminoacrylate + NADPH + 3'-phosphoadenosine 5'-phosphosulfate; (2r,3s,4r,5r)-5-(6-amino-9h-purin-9-yl)-4-hydroxy-2-({[(sulfonatooxy)phosphinato]oxy}methyl)oxolan-3-yl phosphate → l-cysteate + NADP+ + adenosine 3',5'-bismonophosphate in the cytosol. 2-Aminoacrylate sulfotransferase, encoded by 100753375.
- h2o + adenosine 3',5'-bismonophosphate → amp c10h12n5o7p + phosphate in the cytosol. 3',5'-bisphosphate nucleotidase (EC 3.1.3.7, 3.1.3.97), encoded by 100774047.

Genes: 100753375, 100762297, 100762838, 100763920, 100764352, 100756246, 100768542, 100751632, 100764888, 100762413, 100774047, 100689314

Subsystem: Cysteine Metabolism